One carbon pool by folate in an organism or community that the file does not name
Subsystem of Bifidobacterium_35 (cgj-tang/MAMBO_MCMC_run), a genome-scale metabolic model of an organism or community that the file does not name. It holds 8 reactions and 5 genes.
The model file names no subsystems; reactions are grouped by the subsystem or pathway that their identifiers have in BiGG, VMH, KEGG or MetaCyc, so a group may be only a fragment of its pathway.

1. 5-methyltetrahydrofolate:NADP+ oxidoreductase, EC 1.5.1.20
   NADP + 5-Methyltetrahydrofolate ⇌ NADPH + H+ + 5-10-Methylenetetrahydrofolate  (cytosol_0)
   Genes: kb|g.26897.CDS.1146

2. 5-methyltetrahydrofolate:NAD+ oxidoreductase, EC 1.5.1.20
   NAD + 5-Methyltetrahydrofolate ⇌ NADH + H+ + 5-10-Methylenetetrahydrofolate  (cytosol_0)
   Genes: kb|g.26897.CDS.1146

3. 5,10-methylenetetrahydrofolate:NADP+ oxidoreductase, EC 1.5.1.5
   NADP + 5-10-Methylenetetrahydrofolate ⇌ NADPH + 5-10-Methenyltetrahydrofolate  (cytosol_0)
   Genes: (kb|g.26897.CDS.1766) and (kb|g.26897.CDS.1766)

4. 5,10-Methenyltetrahydrofolate 5-hydrolase(decyclizing), EC 3.5.4.9
   H2O + 5-10-Methenyltetrahydrofolate ⇌ H+ + 10-Formyltetrahydrofolate  (cytosol_0)
   Genes: ((kb|g.26897.CDS.1766) and (kb|g.26897.CDS.1766)) or (kb|g.26897.CDS.996)

5. Formate:tetrahydrofolate ligase (ADP-forming), EC 6.3.4.3
   ATP + Formate + Tetrahydrofolate ⇌ ADP + Phosphate + 10-Formyltetrahydrofolate  (cytosol_0)
   Genes: kb|g.26897.CDS.996

6. 5-Formyltetrahydrofolate cyclo-ligase (ADP-forming), EC 6.3.3.2
   ATP + 5-Formyltetrahydrofolate → ADP + Phosphate + 5-10-Methenyltetrahydrofolate  (cytosol_0)
   Genes: kb|g.26897.CDS.208

7. 5,6,7,8-Tetrahydrofolate:NADP+ oxidoreductase, EC 1.5.1.3
   NADP + Tetrahydrofolate ⇌ NADPH + H+ + Dihydrofolate  (cytosol_0)
   Genes: kb|g.26897.CDS.119

8. Dihydrofolate:NADP+ oxidoreductase, EC 1.5.1.3
   NADP + Dihydrofolate ⇌ NADPH + H+ + Folate  (cytosol_0)
   Genes: kb|g.26897.CDS.119

Genes: kb|g.26897.CDS.1146, kb|g.26897.CDS.996, kb|g.26897.CDS.1766, kb|g.26897.CDS.119, kb|g.26897.CDS.208